A KEGG organism pathway
Organism: Mycobacterium avium subsp. paratuberculosis E1 (Prokaryotes > Bacteria > Actinomycetota > Mycobacterium)
Genes are placed on KEGG's reference pathway by orthology. The organism may not use every step.

Reactions:
- 2-Hydroxy-2,4-pentadienoate => 4-Hydroxy-2-oxopentanoate. 2-Hydroxy-2,4-pentadienoate + H2O <=> 4-Hydroxy-2-oxopentanoate (R02601, EC 4.2.1.80). Catalysed by 2-keto-4-pentenoate hydratase: RC58_16545.
- 4-Hydroxy-2-oxopentanoate => Pyruvate + Acetaldehyde. Acetaldehyde + Pyruvate <=> 4-Hydroxy-2-oxopentanoate (R00750, EC 4.1.3.39). Catalysed by 4-hydroxy 2-oxovalerate aldolase: RC58_16535.
- Acetaldehyde => Acetyl-CoA. Acetaldehyde + CoA + NAD+ <=> Acetyl-CoA + NADH + H+ (R00228, EC 1.2.1.10). Catalysed by acetaldehyde dehydrogenase: RC58_16540.

This pathway is Dioxin degradation - Mycobacterium avium subsp. paratuberculosis E1.
KEGG pathway mavi00621
Class: Metabolism > Xenobiotics biodegradation and metabolism

Dioxins and dioxin-like compounds, including PCDDs, PCDFs and PCBs, are persistent organic pollutants (POPs) that are resistant to environmental degradation. However, POPs can be degraded by certain microorganisms with acquisition of a novel set of enzymes, such as biphenyl degradation by Paraburkholderia xenovorans LB400 involving four novel enzymes encoded in operon-like structures. DDT, another POP, and carbazol are also known to be degraded in similar pathways.
